One subsystem of Lactobacillus similis DSM 23365 = JCM 2765 (Tjmoutinho/Lactobacillus), a genome-scale metabolic model of Secundilactobacillus similis DSM 23365 = JCM 2765: 3 reactions and 2 genes.
The model file names no subsystems; reactions are grouped by the subsystem or pathway that their identifiers have in BiGG, VMH, KEGG or MetaCyc, so a group may be only a fragment of its pathway.

- 2-Oxo-6-aminocaproate => H2O + H+ + delta1-Piperideine-2-carboxylate in the cytosol. 6-Amino-2-oxohexanoate cyclation, no gene assigned.
- D-Lysine <=> 2,5-Diaminohexanoate in the cytosol. D-2,6-Diaminohexanoic acid 5,6-aminomutase (EC 5.4.3.4), encoded by 1423804_._4_._peg_._3130.
- H2O + NADP + Lysopine <=> NADPH + Pyruvate + L-Lysine + H+ in the cytosol. N2-(D-1-carboxylethyl)-L-lysine:NADP+ oxidoreductase (L-lysine-forming) (EC 1.5.1.16), encoded by 1423804_._4_._peg_._2234.

Genes: 1423804_._4_._peg_._3130, 1423804_._4_._peg_._2234

Subsystem: Lysine degradation